Arginine and proline metabolism in Arabidopsis thaliana
Subsystem of Model Exported from COBRA Toolbox (LucianaMartins26/DielModels), a genome-scale metabolic model of Arabidopsis thaliana. It holds 27 reactions and 29 genes.

1. proline iminopeptidase (R00135_c_Day), EC 3.4.11.5
   H2O_c Day → L-Proline Day + Peptide Day  (unknownCompartment3 Day)
   Genes: PIP or LAP1 or AT4G30910

2. pyrroline-5-carboxylate reductase (R01248_c_Day), EC 1.5.1.2
   L-Proline Day + NAD+ Day ⇌ (S)-1-Pyrroline-5-carboxylate Day + H+_c Day + NADH Day  (unknownCompartment3 Day)
   Genes: P5CR

3. pyrroline-5-carboxylate reductase (R03291_c_Day), EC 1.5.1.2
   H+_c Day + L-1-Pyrroline-3-hydroxy-5-carboxylate Day + NADH Day → NAD+ Day + trans-4-Hydroxy-L-proline Day  (unknownCompartment3 Day)
   Genes: P5CR

4. glutamate dehydrogenase, putative (R00243_c_Day), EC 1.4.1.2, 1.4.1.3
   H2O_c Day + L-Glutamate_c Day + NAD+ Day → 2-Oxoglutarate_c Day + H+_c Day + NADH Day + NH3_c Day  (unknownCompartment3 Day)
   Genes: GDH3 or GDH2 or GDH1

5. ornithine--oxo-acid aminotransferase (ornithine aminotransferase/ornithine ketoacid aminotransferase), putative (R00667_c_Day), EC 2.6.1.13
   2-Oxoglutarate_c Day + L-Ornithine_c Day ⇌ L-Glutamate 5-semialdehyde Day + L-Glutamate_c Day  (unknownCompartment3 Day)

6. L-Glutamate 5-semialdehyde:NAD+ oxidoreductase (R00245_c_Day), EC 1.5.1.12
   H2O_c Day + L-Glutamate 5-semialdehyde Day + NAD+ Day ⇌ H+_c Day + L-Glutamate_c Day + NADH Day  (unknownCompartment3 Day)
   Genes: COBRAProtein1287

7. non enzymatic reaction (RN01_c_Day)
   L-Glutamate 5-semialdehyde Day ⇌ (S)-1-Pyrroline-5-carboxylate Day  (unknownCompartment3 Day)
   Genes: COBRAProtein1287

8. oxidoreductase, 2OG-Fe(II) oxygenase family protein (R01252_c_Day), EC 1.14.11.2
   2-Oxoglutarate_c Day + L-Proline Day + Oxygen_c Day → CO2_c Day + Succinate_c Day + trans-4-Hydroxy-L-proline Day  (unknownCompartment3 Day)
   Genes: AT3G28480

9. 2,3-biphosphoglycerate-independent phosphoglycerate mutase family protein / phosphoglyceromutase family protein (R04008_c_Day), EC 4.1.1.-
   4-Guanidinobutanal Day + CO2_c Day ⇌ 2-Oxoarginine Day  (unknownCompartment3 Day)
   Genes: AT4G09520

10. Carbon-dioxide:ammonia ligase (R00149_c_Day), EC 6.3.4.16
   2 ATP_c Day + CO2_c Day + H2O_c Day + NH3_c Day ⇌ 2 ADP_c Day + Carbamoyl phosphate Day + Orthophosphate_c Day  (unknownCompartment3 Day)
   Genes: CARB

11. ornithine carbamoyltransferase, chloroplast / ornithine transcarbamylase / OTCase (OTC) (R01398_c_Day), EC 2.1.3.3
   Carbamoyl phosphate Day + L-Ornithine_c Day → L-Citrulline_c Day + Orthophosphate_c Day  (unknownCompartment3 Day)
   Genes: OTC Closed in the default model.

12. arginosuccinate synthase family (R01954_c_Day), EC 6.3.4.5
   ATP_c Day + L-Aspartate_c Day + L-Citrulline_c Day ⇌ AMP_c Day + N-(L-Arginino)succinate Day + Pyrophosphate_c Day  (unknownCompartment3 Day)
   Genes: AT4G24830

13. arginyl-tRNA synthetase, putative / arginine--tRNA ligase, putative (R03646_c_Day), EC 6.1.1.19
   ATP_c Day + L-Arginine Day + tRNA(Arg)_c Day ⇌ AMP_c Day + L-Arginyl-tRNA(Arg)_c Day + Pyrophosphate_c Day  (unknownCompartment3 Day)

14. argininosuccinate lyase (AtArgH) (R01086_c_Day), EC 4.3.2.1
   N-(L-Arginino)succinate Day ⇌ Fumarate Day + L-Arginine Day  (unknownCompartment3 Day)
   Genes: AT5G10920

15. arginase, putative (R00551_c_Day), EC 3.5.3.1
   H2O_c Day + L-Arginine Day ⇌ L-Ornithine_c Day + Urea Day  (unknownCompartment3 Day)
   Genes: ARGAH1

16. arginine decarboxylase 1 (SPE1) (ARGDC) (R00566_c_Day), EC 4.1.1.19
   L-Arginine Day → Agmatine Day + CO2_c Day  (unknownCompartment3 Day)
   Genes: ADC1 or ADC2

17. aspartate aminotransferase, cytoplasmic isozyme 2 / transaminase A (ASP4) (R05052_c_Day), EC 2.6.1.23
   2-Oxoglutarate_c Day + L-erythro-4-Hydroxyglutamate Day → D-4-Hydroxy-2-oxoglutarate Day + L-Glutamate_c Day  (unknownCompartment3 Day)

18. copper amine oxidase, putative (R01151_c_Day), EC 1.4.3.10, 1.4.3.22
   H2O_c Day + Oxygen_c Day + Putrescine Day ⇌ 4-Aminobutanal Day + H2O2 Day + NH3_c Day  (unknownCompartment3 Day)

19. aldehyde dehydrogenase, mitochondrial (ALDH3) (R01986_c_Day), EC 1.2.1.3
   4-Aminobutanal Day + H2O_c Day + NADP+ Day → 4-Aminobutanoate Day + NADPH Day  (unknownCompartment3 Day)
   Genes: ALDH2B7 or ALDH7B4 or ALDH2B4 or ALDH3I1

20. aldehyde dehydrogenase, mitochondrial (ALDH3) (R05050_c_Day), EC 1.2.1.3
   H2O_c Day + N4-Acetylaminobutanal Day + NAD+ Day → 4-Acetamidobutanoate Day + H+_c Day + NADH Day  (unknownCompartment3 Day)
   Genes: ALDH2B7 or ALDH7B4 or ALDH2B4 or ALDH3I1

21. tRNA synthetase class II (G, H, P and S) family protein (R03661_c_Day), EC 6.1.1.15
   ATP_c Day + L-Proline Day + tRNA(Pro)_c Day → AMP_c Day + L-Prolyl-tRNA(Pro)_c Day + Pyrophosphate_c Day  (unknownCompartment3 Day)
   Genes: OVA6

22. adenosylmethionine decarboxylase family protein (R00178_c_Day), EC 4.1.1.50
   S-Adenosyl-L-methionine Day → CO2_c Day + S-Adenosylmethioninamine Day  (unknownCompartment3 Day)
   Genes: SAMDC or AT3G25570 or AT5G15950 or BUD2

23. spermidine synthase 1 (SPDSYN1) / putrescine aminopropyltransferase 1 (R01920_c_Day), EC 2.5.1.16
   Putrescine Day + S-Adenosylmethioninamine Day → 5'-Methylthioadenosine Day + Spermidine Day  (unknownCompartment3 Day)
   Genes: SPDS1 or SPDS2

24. glutamate dehydrogenase, putative, mitochondrial (R00243_m_Day), EC 1.4.1.2, 1.4.1.4
   H2O_m Day + L-Glutamate_m Day + NAD+ Day → 2-Oxoglutarate_m Day + H+_m Day + NADH Day + NH3_m Day  (unknownCompartment5 Day)
   Genes: AT1G51720

25. ornithine carbamoyltransferase, chloroplast / ornithine transcarbamylase / OTCase (OTC) (R01398_m_Day), EC 2.1.3.3
   Carbamoyl phosphate Day + L-Ornithine_m Day ⇌ L-Citrulline_m Day + Orthophosphate_m Day  (unknownCompartment5 Day)
   Genes: OTC

26. Carbon-dioxide:ammonia ligase (R00149_p_Day), EC 6.3.4.16
   2 ATP_p Day + CO2_p Day + H2O_p Day + NH3_p Day → 2 ADP_p Day + Carbamoyl phosphate Day + Orthophosphate_p Day  (unknownCompartment6 Day)
   Genes: CARB Closed in the default model.

27. ornithine carbamoyltransferase, chloroplast / ornithine transcarbamylase / OTCase (OTC) (R01398_p_Day), EC 2.1.3.3
   Carbamoyl phosphate Day + L-Ornithine_p Day ⇌ L-Citrulline_p Day + Orthophosphate_p Day  (unknownCompartment6 Day)
   Genes: OTC